Threonine and Lysine Metabolism in an organism or community that the file does not name
Subsystem of bin.9.permissive (franciscozorrilla/metaGEM), a genome-scale metabolic model of an organism or community that the file does not name. It holds 10 reactions and 3 genes.
The model file names no subsystems; reactions are grouped by the subsystem or pathway that their identifiers have in BiGG, VMH, KEGG or MetaCyc, so a group may be only a fragment of its pathway.

1. Aspartate kinase (ASPK), EC 2.7.2.4
   L-Aspartate + ATP <-> 4-Phospho-L-aspartate + ADP  (cytosol)

2. Aspartate-semialdehyde dehydrogenase (ASAD), EC 1.2.1.11
   L-Aspartate 4-semialdehyde + NADP+ + Phosphate <-> 4-Phospho-L-aspartate + H+ + NADPH  (cytosol)

3. Homoserine dehydrogenase (NADPH) (HSDy), EC 1.1.1.3
   L-Homoserine + NADP+ <-> L-Aspartate 4-semialdehyde + H+ + NADPH  (cytosol)
   Genes: NODE_137_length_2855_cov_2_722500

4. Dihydrodipicolinate synthase (DHDPS)
   L-Aspartate 4-semialdehyde + Pyruvate -> 2,3-Dihydrodipicolinate + H+ + 2 H2O  (cytosol)
   Genes: NODE_104_length_3333_cov_2_922209

5. Succinyl-diaminopimelate desuccinylase (SDPDS), EC 3.5.1.18
   H2O + N-Succinyl-LL-2,6-diaminoheptanedioate -> LL-2,6-Diaminoheptanedioate + Succinate  (cytosol)

6. Diaminopimelate epimerase (DAPE), EC 5.1.1.7
   LL-2,6-Diaminoheptanedioate <-> Meso-2,6-Diaminoheptanedioate  (cytosol)

7. Diaminopimelate decarboxylase (DAPDC), EC 4.1.1.20
   Meso-2,6-Diaminoheptanedioate + H+ -> CO2 + L-Lysine  (cytosol)

8. Succinyldiaminopimelate transaminase (SDPTA), EC 2.6.1.17
   2-Oxoglutarate + N-Succinyl-LL-2,6-diaminoheptanedioate <-> L-Glutamate + N-Succinyl-2-L-amino-6-oxoheptanedioate  (cytosol)

9. Tetrahydrodipicolinate succinylase (THDPS), EC 2.3.1.117
   H2O + Succinyl-CoA + 2,3,4,5-Tetrahydrodipicolinate -> CoA + N-Succinyl-2-L-amino-6-oxoheptanedioate  (cytosol)

10. Threonine synthase (THRS), EC 4.2.3.1
   H2O + O-Phospho-L-homoserine -> Phosphate + L-Threonine  (cytosol)
   Genes: NODE_182_length_2428_cov_2_681837